mannoseaerobicNH4 (SBRG/MetPath): Citric Acid Cycle
Organism: Escherichia coli str. K-12 substr. MG1655
14 reactions and 22 genes.

1. Fumarate reductase, EC 1.3.99.1
   2-Demethylmenaquinol 8 + Fumarate → 2-Demethylmenaquinone 8 + Succinate  (cytosol)
   Genes: frdD and frdC and frdB and frdA

2. Succinyl-CoA synthetase (ADP-forming), EC 6.2.1.5
   ATP + CoA + Succinate ⇌ ADP + Phosphate + Succinyl-CoA  (cytosol)
   Genes: sucC and sucD

3. Fumarase, EC 4.2.1.2
   Fumarate + H2O ⇌ L-Malate  (cytosol)
   Genes: fumA or fumB or fumC

4. Malate dehydrogenase, EC 1.1.1.299, 1.1.1.37
   L-Malate + NAD+ ⇌ H+ + NADH + Oxaloacetate  (cytosol)
   Genes: mdh

5. Citrate synthase, EC 2.3.3.1, 2.3.3.16, 2.3.3.3
   Acetyl-CoA + H2O + Oxaloacetate → Citrate + CoA + H+  (cytosol)
   Genes: gltA

6. Aconitase (half-reaction A, Citrate hydro-lyase), EC 4.2.1.3
   Citrate ⇌ Cis-Aconitate + H2O  (cytosol)
   Genes: acnB or acnA

7. Aconitase (half-reaction B, Isocitrate hydro-lyase), EC 4.2.1.3
   Cis-Aconitate + H2O ⇌ Isocitrate  (cytosol)
   Genes: acnB or acnA

8. Isocitrate dehydrogenase (NADP), EC 1.1.1.42
   Isocitrate + NADP+ ⇌ 2-Oxoglutarate + CO2 + NADPH  (cytosol)
   Genes: icd

9. 2-Oxogluterate dehydrogenase, EC 1.2.1.52, 1.2.4.2, 1.8.1.4
   2-Oxoglutarate + CoA + NAD+ → CO2 + NADH + Succinyl-CoA  (cytosol)
   Genes: lpd and sucA and sucB

10. Citrate lyase, EC 4.1.3.6
   Citrate → Acetate + Oxaloacetate  (cytosol)
   Genes: (citF and citE and citD) and citX

11. Malate oxidase, EC 1.1.5.4
   L-Malate + O2 ⇌ Hydrogen peroxide + Oxaloacetate  (cytosol)

12. Malate dehydrogenase (ubiquinone 8 as acceptor)
   L-Malate + Ubiquinone-8 → Oxaloacetate + Ubiquinol-8  (cytosol)
   Genes: mqo

13. Malate dehydrogenase (menaquinone 8 as acceptor)
   L-Malate + Menaquinone 8 → Menaquinol 8 + Oxaloacetate  (cytosol)
   Genes: mqo

14. Fumarate reductase
   Fumarate + Menaquinol 8 → Menaquinone 8 + Succinate  (cytosol)
   Genes: frdD and frdC and frdB and frdA